A KEGG organism pathway
Organism: Avibacterium paragallinarum (Prokaryotes > Bacteria > other Gammaproteobacteria > Avibacterium) (part 3 of 6)
Derived from the reference map by orthology, which does not show that the pathway is active here.

Reaction sequence 27
3. Precursor Z <=> Molybdopterin. Precursor Z + 2 Thiocarboxy-[sulfur-carrier protein] <=> Molybdopterin + 2 Sulfur-carrier protein (R09395, EC 2.8.1.12). Catalysed by molybdopterin synthase catalytic subunit: moaE (EIA51_05300).
4. Molybdopterin <=> Adenylated molybdopterin. ATP + Molybdopterin <=> Diphosphate + Adenylated molybdopterin (R09726, EC 2.7.7.75). Catalysed by molybdopterin adenylyltransferase: EIA51_01835.
5. Adenylated molybdopterin <=> Molybdoenzyme molybdenum cofactor. Adenylated molybdopterin + Molybdate <=> Molybdoenzyme molybdenum cofactor + AMP + H2O (R09735, EC 2.10.1.1). Catalysed by molybdopterin molybdotransferase: EIA51_05235.

Reaction sequence 28
1. IMP <=> N6-(1,2-Dicarboxyethyl)-AMP. GTP + IMP + L-Aspartate <=> GDP + Orthophosphate + N6-(1,2-Dicarboxyethyl)-AMP (R01135, EC 6.3.4.4). Catalysed by adenylosuccinate synthase: purA (EIA51_03700).
2. N6-(1,2-Dicarboxyethyl)-AMP <=> AMP. N6-(1,2-Dicarboxyethyl)-AMP <=> Fumarate + AMP (R01083, EC 4.3.2.2). Catalysed by adenylosuccinate lyase: EIA51_00180.
3. AMP <=> ADP. ATP + AMP <=> 2 ADP (R00127, EC 2.7.4.3). Catalysed by adenylate kinase: EIA51_03790.
4. ADP <=> ATP. ATP + NDP <=> ADP + Nucleoside triphosphate (R00331, EC 2.7.4.6). Catalysed by nucleoside-diphosphate kinase: EIA51_09085.

Reaction sequence 29
1. D-Ribulose 5-phosphate <=> D-Arabinose 5-phosphate. D-Arabinose 5-phosphate <=> D-Ribulose 5-phosphate (R01530, EC 5.3.1.13). Catalysed by arabinose-5-phosphate isomerase: EIA51_06445.
2. D-Arabinose 5-phosphate <=> 3-Deoxy-D-manno-octulosonate 8-phosphate. 3-Deoxy-D-manno-octulosonate 8-phosphate + Orthophosphate <=> Phosphoenolpyruvate + D-Arabinose 5-phosphate + H2O (R03254, EC 2.5.1.55). Catalysed by 2-dehydro-3-deoxyphosphooctonate aldolase (KDO 8-P synthase): EIA51_05340.
3. 3-Deoxy-D-manno-octulosonate 8-phosphate <=> 3-Deoxy-D-manno-octulosonate. 3-Deoxy-D-manno-octulosonate 8-phosphate + H2O <=> 3-Deoxy-D-manno-octulosonate + Orthophosphate (R03350, EC 3.1.3.45). Catalysed by 3-deoxy-D-manno-octulosonate 8-phosphate phosphatase (KDO 8-P phosphatase): EIA51_06450.
4. 3-Deoxy-D-manno-octulosonate <=> CMP-3-deoxy-D-manno-octulosonate. CTP + 3-Deoxy-D-manno-octulosonate <=> Diphosphate + CMP-3-deoxy-D-manno-octulosonate (R03351, EC 2.7.7.38). Catalysed by 3-deoxy-manno-octulosonate cytidylyltransferase (CMP-KDO synthetase): EIA51_06915.

Reaction sequence 30
1. D-Galactose <=> alpha-D-Galactose (R10619, EC 5.1.3.3). Catalysed by aldose 1-epimerase: galM (EIA51_09395).
2. alpha-D-Galactose <=> alpha-D-Galactose 1-phosphate. ATP + alpha-D-Galactose <=> ADP + alpha-D-Galactose 1-phosphate (R01092, EC 2.7.1.6). Catalysed by galactokinase: EIA51_09390.
3. alpha-D-Galactose 1-phosphate + UDP-glucose <=> UDP-alpha-D-galactose + D-Glucose 1-phosphate. UDP-glucose + alpha-D-Galactose 1-phosphate <=> D-Glucose 1-phosphate + UDP-alpha-D-galactose (R00955, EC 2.7.7.12). Catalysed by UDPglucose--hexose-1-phosphate uridylyltransferase: galT (EIA51_09385).
4. UDP-alpha-D-galactose <=> UDP-glucose. UDP-glucose <=> UDP-alpha-D-galactose (R00291, EC 5.1.3.2). Catalysed by UDP-glucose 4-epimerase: galE (EIA51_09120).

Reaction sequence 31
1. Octanoyl-[acp] <=> [Lipoyl-carrier protein E2]-N6-octanoyl-L-lysine. Octanoyl-[acp] + Lipoyl-carrier protein E2 <=> [Lipoyl-carrier protein E2]-N6-octanoyl-L-lysine + Acyl-carrier protein (R12427, EC 2.3.1.181). Catalysed by lipoyl(octanoyl) transferase: lipB (EIA51_03300).
2. [Lipoyl-carrier protein E2]-N6-octanoyl-L-lysine <=> Enzyme N6-(dihydrolipoyl)lysine. [Lipoyl-carrier protein E2]-N6-octanoyl-L-lysine + [Fe-S] cluster scaffold protein carrying a [4Fe-4S]2+ cluster + 2 S-Adenosyl-L-methionine + 2 Reduced [2Fe-2S] ferredoxin + 8 H+ <=> Enzyme N6-(dihydrolipoyl)lysine + [Fe-S] cluster scaffold protein + 2 Hydrogen sulfide + 4 Fe2+ + 2 L-Methionine + 2 5'-Deoxyadenosine + 2 Oxidized [2Fe-2S] ferredoxin (R12423, EC 2.8.1.8). Catalysed by lipoyl synthase: lipA (EIA51_03305).
3. From the substrate of step 1: Octanoyl-[acp] <=> [Glycine cleavage system H]-N6-octanoyl-L-lysine. Octanoyl-[acp] + Glycine cleavage system H <=> [Glycine cleavage system H]-N6-octanoyl-L-lysine + Acyl-carrier protein (R12428, EC 2.3.1.181). Catalysed by lipoyl(octanoyl) transferase: lipB.
4. [Glycine cleavage system H]-N6-octanoyl-L-lysine <=> Dihydrolipoylprotein. [Glycine cleavage system H]-N6-octanoyl-L-lysine + [Fe-S] cluster scaffold protein carrying a [4Fe-4S]2+ cluster + 2 S-Adenosyl-L-methionine + 2 Reduced [2Fe-2S] ferredoxin + 8 H+ <=> Dihydrolipoylprotein + [Fe-S] cluster scaffold protein + 2 Hydrogen sulfide + 4 Fe2+ + 2 L-Methionine + 2 5'-Deoxyadenosine + 2 Oxidized [2Fe-2S] ferredoxin (R12424, EC 2.8.1.8). Catalysed by lipoyl synthase: lipA.

Reaction sequence 32
1. 5-(2-Hydroxyethyl)-4-methylthiazole <=> 4-Methyl-5-(2-phosphooxyethyl)thiazole. ATP + 5-(2-Hydroxyethyl)-4-methylthiazole <=> ADP + 4-Methyl-5-(2-phosphooxyethyl)thiazole (R04448, EC 2.7.1.50). Catalysed by hydroxyethylthiazole kinase: EIA51_06940.
2. New starting compound: 4-Amino-5-hydroxymethyl-2-methylpyrimidine <=> 4-Amino-2-methyl-5-(phosphooxymethyl)pyrimidine. ATP + 4-Amino-5-hydroxymethyl-2-methylpyrimidine <=> ADP + 4-Amino-2-methyl-5-(phosphooxymethyl)pyrimidine (R03471, EC 2.7.1.49). Catalysed by hydroxymethylpyrimidine/phosphomethylpyrimidine kinase: thiD (EIA51_06945).
3. 4-Amino-2-methyl-5-(phosphooxymethyl)pyrimidine <=> 4-Amino-5-hydroxymethyl-2-methylpyrimidine diphosphate. ATP + 4-Amino-2-methyl-5-(phosphooxymethyl)pyrimidine <=> ADP + 4-Amino-5-hydroxymethyl-2-methylpyrimidine diphosphate (R04509, EC 2.7.4.7). Catalysed by hydroxymethylpyrimidine/phosphomethylpyrimidine kinase: thiD.
4. 4-Amino-5-hydroxymethyl-2-methylpyrimidine diphosphate + 4-Methyl-5-(2-phosphooxyethyl)thiazole <=> Thiamin monophosphate. 4-Amino-5-hydroxymethyl-2-methylpyrimidine diphosphate + 4-Methyl-5-(2-phosphooxyethyl)thiazole <=> Diphosphate + Thiamin monophosphate (R03223, EC 2.5.1.3). Catalysed by thiamine-phosphate pyrophosphorylase: EIA51_06950.

Reaction sequence 33
1. 3-Phospho-D-glycerate <=> 3-Phosphonooxypyruvate. 3-Phospho-D-glycerate + NAD+ <=> 3-Phosphonooxypyruvate + NADH + H+ (R01513, EC 1.1.1.95). Catalysed by D-3-phosphoglycerate dehydrogenase / 2-oxoglutarate reductase: EIA51_09505.
2. 3-Phosphonooxypyruvate <=> O-Phospho-L-serine. O-Phospho-L-serine + 2-Oxoglutarate <=> 3-Phosphonooxypyruvate + L-Glutamate (R04173, EC 2.6.1.52). Catalysed by phosphoserine aminotransferase: serC (EIA51_03810).
3. O-Phospho-L-serine <=> L-Serine. O-Phospho-L-serine + H2O <=> L-Serine + Orthophosphate (R00582, EC 3.1.3.3). Catalysed by phosphoserine phosphatase: EIA51_10710.

Reaction sequence 34
1. L-Glutamate <=> L-Glutamyl 5-phosphate. ATP + L-Glutamate <=> ADP + L-Glutamyl 5-phosphate (R00239, EC 2.7.2.11). Catalysed by glutamate 5-kinase: EIA51_01775.
2. L-Glutamyl 5-phosphate <=> L-Glutamate 5-semialdehyde. L-Glutamate 5-semialdehyde + Orthophosphate + NADP+ <=> L-Glutamyl 5-phosphate + NADPH + H+ (R03313, EC 1.2.1.41). Catalysed by glutamate-5-semialdehyde dehydrogenase: proA (EIA51_03720).
3. L-Glutamate 5-semialdehyde <=> (S)-1-Pyrroline-5-carboxylate. L-Glutamate 5-semialdehyde <=> (S)-1-Pyrroline-5-carboxylate + H2O (R03314). Non-enzymatic.
4. (S)-1-Pyrroline-5-carboxylate <=> L-Proline. L-Proline + NADP+ <=> (S)-1-Pyrroline-5-carboxylate + NADPH + H+ (R01251, EC 1.5.1.2). Catalysed by pyrroline-5-carboxylate reductase: EIA51_03530.

Reaction sequence 35
1. Phosphatidate <=> CDP-diacylglycerol. CTP + Phosphatidate <=> Diphosphate + CDP-diacylglycerol (R01799, EC 2.7.7.41). Catalysed by phosphatidate cytidylyltransferase: EIA51_01830, EIA51_08705.
2. CDP-diacylglycerol <=> Phosphatidylserine. CDP-diacylglycerol + L-Serine <=> CMP + Phosphatidylserine (R01800, EC 2.7.8.8). Catalysed by CDP-diacylglycerol---serine O-phosphatidyltransferase: EIA51_10360.
3. Phosphatidylserine <=> Phosphatidylethanolamine. Phosphatidylserine <=> Phosphatidylethanolamine + CO2 (R02055, EC 4.1.1.65). Catalysed by phosphatidylserine decarboxylase: psd (EIA51_03160).

Reaction sequence 36
1. Carbamoyl phosphate + L-Ornithine <=> L-Citrulline. Carbamoyl phosphate + L-Ornithine <=> Orthophosphate + L-Citrulline (R01398, EC 2.1.3.3). Catalysed by ornithine carbamoyltransferase: EIA51_06410.
2. L-Citrulline + L-Aspartate <=> N-(L-Arginino)succinate. ATP + L-Citrulline + L-Aspartate <=> AMP + Diphosphate + N-(L-Arginino)succinate (R01954, EC 6.3.4.5). Catalysed by argininosuccinate synthase: EIA51_08410.
3. N-(L-Arginino)succinate <=> L-Arginine + Fumarate. N-(L-Arginino)succinate <=> Fumarate + L-Arginine (R01086, EC 4.3.2.1). Catalysed by argininosuccinate lyase: EIA51_02025.

Reaction sequence 37
1. UDP-N-acetyl-alpha-D-glucosamine <=> N-Acetyl-D-mannosamine. UDP-N-acetyl-alpha-D-glucosamine + H2O <=> N-Acetyl-D-mannosamine + UDP (R00414, EC 3.2.1.183). Catalysed by UDP-N-acetylglucosamine 2-epimerase (hydrolysing): neuC (EIA51_04600).
2. N-Acetyl-D-mannosamine <=> N-Acetylneuraminate. N-Acetylneuraminate + Orthophosphate <=> N-Acetyl-D-mannosamine + Phosphoenolpyruvate + H2O (R01804, EC 2.5.1.56). Catalysed by N-acetylneuraminate synthase: neuB (EIA51_04610).
3. N-Acetylneuraminate <=> CMP-N-acetylneuraminate. CTP + N-Acetylneuraminate <=> Diphosphate + CMP-N-acetylneuraminate (R01117, EC 2.7.7.43). Catalysed by N-acylneuraminate cytidylyltransferase: EIA51_04605.

Reaction sequence 38
1. D-Fructose 6-phosphate <=> D-Mannose 6-phosphate. D-Mannose 6-phosphate <=> D-Fructose 6-phosphate (R00772, EC 5.3.1.8). Catalysed by mannose-6-phosphate isomerase: manA (EIA51_08580); mannose-1-phosphate guanylyltransferase / mannose-6-phosphate isomerase: cpsB (EIA51_09955).
2. D-Mannose 6-phosphate <=> D-Mannose 1-phosphate (R01818, EC 5.4.2.8). Catalysed by phosphomannomutase: EIA51_00280.
3. D-Mannose 1-phosphate <=> GDP-mannose. GTP + D-Mannose 1-phosphate <=> Diphosphate + GDP-mannose (R00885, EC 2.7.7.13). Catalysed by mannose-1-phosphate guanylyltransferase / mannose-6-phosphate isomerase: cpsB.

Reaction sequence 39
1. L-Serine <=> O-Acetyl-L-serine. L-Serine + Acetyl-CoA <=> O-Acetyl-L-serine + CoA (R00586, EC 2.3.1.30). Catalysed by serine O-acetyltransferase: EIA51_10395.
2. O-Acetyl-L-serine + Hydrogen sulfide <=> L-Cysteine. O-Acetyl-L-serine + Hydrogen sulfide <=> L-Cysteine + Acetate (R00897, EC 2.5.1.47). Catalysed by cysteine synthase: cysK (EIA51_02715).

Reaction sequence 40
1. Acetyl-CoA <=> Acetyl phosphate. Acetyl-CoA + Orthophosphate <=> CoA + Acetyl phosphate (R00230, EC 2.3.1.8). Catalysed by phosphate acetyltransferase: EIA51_05750.
2. Acetyl phosphate <=> Acetate. ATP + Acetate <=> ADP + Acetyl phosphate (R00315, EC 2.7.2.1). Catalysed by acetate kinase: EIA51_05755.

Reaction sequence 41
1. L-Proline <=> (S)-1-Pyrroline-5-carboxylate. L-Proline + Quinone <=> (S)-1-Pyrroline-5-carboxylate + Hydroquinone (R01253, EC 1.5.5.2). Catalysed by RHH-type transcriptional regulator, proline utilization regulon repressor / proline dehydrogenase / delta 1-pyrroline-5-carboxylate dehydrogenase: putA (EIA51_04795).
2. (S)-1-Pyrroline-5-carboxylate <=> L-Glutamate 5-semialdehyde. L-Glutamate 5-semialdehyde <=> (S)-1-Pyrroline-5-carboxylate + H2O (R03314). Non-enzymatic.
3. L-Glutamate 5-semialdehyde <=> L-Glutamate. L-Glutamate 5-semialdehyde + NADP+ + H2O <=> L-Glutamate + NADPH + H+ (R13148, EC 1.2.1.88). Catalysed by RHH-type transcriptional regulator, proline utilization regulon repressor / proline dehydrogenase / delta 1-pyrroline-5-carboxylate dehydrogenase: putA.

Reaction sequence 42
1. GDP-mannose <=> GDP-4-dehydro-6-deoxy-D-mannose. GDP-mannose <=> GDP-4-dehydro-6-deoxy-D-mannose + H2O (R00888, EC 4.2.1.47). Catalysed by GDPmannose 4,6-dehydratase: gmd (EIA51_09950).
2. GDP-4-dehydro-6-deoxy-D-mannose <=> GDP-L-fucose. GDP-L-fucose + NADP+ <=> GDP-4-dehydro-6-deoxy-D-mannose + NADPH + H+ (R05692, EC 1.1.1.271). Catalysed by GDP-L-fucose synthase: EIA51_09945.

Reaction sequence 43 (genes listed for only part of it)
1. beta-D-Glucose 6-phosphate <=> D-Glucono-1,5-lactone 6-phosphate. Reaction R02736 (EIA51_01375), as in step 1 of reaction sequence 23. Alternatively: Reaction R10907 (EIA51_01375), as in step 1 of reaction sequence 23.
2. D-Glucono-1,5-lactone 6-phosphate <=> 6-Phospho-D-gluconate. Reaction R02035 (pgl), as in step 2 of reaction sequence 23.
3. 6-Phospho-D-gluconate <=> D-Ribulose 5-phosphate. Reaction R01528 (gnd), as in step 3 of reaction sequence 23. Alternatively: Reaction R10221 (gnd), as in step 3 of reaction sequence 23.
4. D-Ribulose 5-phosphate <=> D-Xylulose 5-phosphate (R01529, EC 5.1.3.1). Catalysed by ribulose-phosphate 3-epimerase: EIA51_01930.
5. From the product of step 3: D-Ribulose 5-phosphate <=> D-Ribose 5-phosphate. Reaction R01056. No gene is listed for this step.
6. D-Ribose 5-phosphate + D-Xylulose 5-phosphate <=> Sedoheptulose 7-phosphate + D-Glyceraldehyde 3-phosphate. Sedoheptulose 7-phosphate + D-Glyceraldehyde 3-phosphate <=> D-Ribose 5-phosphate + D-Xylulose 5-phosphate (R01641, EC 2.2.1.1). Catalysed by transketolase: tkt (EIA51_11265).
7. Sedoheptulose 7-phosphate + D-Glyceraldehyde 3-phosphate <=> D-Erythrose 4-phosphate + D-Fructose 6-phosphate (R08575, EC 2.2.1.2). Catalysed by transaldolase: tal (EIA51_11030).
8. D-Erythrose 4-phosphate + D-Xylulose 5-phosphate <=> D-Fructose 6-phosphate + D-Glyceraldehyde 3-phosphate. D-Fructose 6-phosphate + D-Glyceraldehyde 3-phosphate <=> D-Erythrose 4-phosphate + D-Xylulose 5-phosphate (R01067, EC 2.2.1.1). Catalysed by transketolase: tkt.
9. D-Fructose 6-phosphate <=> alpha-D-Glucose 6-phosphate. Reaction R13199 (EIA51_07100), as in step 2 of reaction sequence 8.
10. alpha-D-Glucose 6-phosphate <=> beta-D-Glucose 6-phosphate (R02739, EC 5.1.3.15, 5.3.1.9). Catalysed by glucose-6-phosphate 1-epimerase: EIA51_04365; glucose-6-phosphate isomerase: EIA51_07100.

Reaction sequence 44 (genes listed for only part of it)
1. GTP <=> 2,5-Diamino-6-(5-phospho-D-ribosylamino)pyrimidin-4(3H)-one. GTP + 4 H2O <=> Formate + 2,5-Diamino-6-(5-phospho-D-ribosylamino)pyrimidin-4(3H)-one + 2 Orthophosphate (R00425, EC 3.5.4.25). Catalysed by GTP cyclohydrolase II: ribA (EIA51_06850).
2. 2,5-Diamino-6-(5-phospho-D-ribosylamino)pyrimidin-4(3H)-one <=> 5-Amino-6-(5'-phosphoribosylamino)uracil. 2,5-Diamino-6-(5-phospho-D-ribosylamino)pyrimidin-4(3H)-one + H2O <=> 5-Amino-6-(5'-phosphoribosylamino)uracil + Ammonia (R03459, EC 3.5.4.26). Catalysed by diaminohydroxyphosphoribosylaminopyrimidine deaminase / 5-amino-6-(5-phosphoribosylamino)uracil reductase: ribD (EIA51_05585).
3. 5-Amino-6-(5'-phosphoribosylamino)uracil <=> 5-Amino-6-(5'-phospho-D-ribitylamino)uracil. 5-Amino-6-(5'-phospho-D-ribitylamino)uracil + NADP+ <=> 5-Amino-6-(5'-phosphoribosylamino)uracil + NADPH + H+ (R03458, EC 1.1.1.193). Catalysed by diaminohydroxyphosphoribosylaminopyrimidine deaminase / 5-amino-6-(5-phosphoribosylamino)uracil reductase: ribD.
4. 5-Amino-6-(5'-phospho-D-ribitylamino)uracil <=> 5-Amino-6-(1-D-ribitylamino)uracil. Reaction R07280. No gene is listed for this step.
5. New starting compound: D-Ribulose 5-phosphate <=> L-3,4-Dihydroxybutan-2-one 4-phosphate. D-Ribulose 5-phosphate <=> L-3,4-Dihydroxybutan-2-one 4-phosphate + Formate (R07281, EC 4.1.99.12). Catalysed by 3,4-dihydroxy 2-butanone 4-phosphate synthase: EIA51_00680.
6. 5-Amino-6-(1-D-ribitylamino)uracil + L-3,4-Dihydroxybutan-2-one 4-phosphate <=> 6,7-Dimethyl-8-(D-ribityl)lumazine. 5-Amino-6-(1-D-ribitylamino)uracil + L-3,4-Dihydroxybutan-2-one 4-phosphate <=> 6,7-Dimethyl-8-(D-ribityl)lumazine + 2 H2O + Orthophosphate (R04457, EC 2.5.1.78). Catalysed by 6,7-dimethyl-8-ribityllumazine synthase: EIA51_05625.
7. 6,7-Dimethyl-8-(D-ribityl)lumazine <=> Riboflavin. 2 6,7-Dimethyl-8-(D-ribityl)lumazine <=> Riboflavin + 5-Amino-6-(1-D-ribitylamino)uracil (R00066, EC 2.5.1.9). Catalysed by riboflavin synthase: EIA51_06870.
8. Riboflavin <=> FMN. ATP + Riboflavin <=> ADP + FMN (R00549, EC 2.7.1.26). Catalysed by riboflavin kinase / FMN adenylyltransferase: EIA51_01985.
9. FMN <=> FAD. ATP + FMN <=> Diphosphate + FAD (R00161, EC 2.7.7.2). Catalysed by riboflavin kinase / FMN adenylyltransferase: EIA51_01985.

Reaction sequence 45 (genes listed for only part of it)
1. Chorismate <=> 4-Hydroxybenzoate. 4-Hydroxybenzoate + Pyruvate <=> Chorismate (R01302, EC 4.1.3.40). Catalysed by chorismate lyase: EIA51_09285.
2. 4-Hydroxybenzoate + all-trans-Polyprenyl diphosphate <=> 4-Hydroxy-3-polyprenylbenzoate. all-trans-Polyprenyl diphosphate + 4-Hydroxybenzoate <=> 4-Hydroxy-3-polyprenylbenzoate + Diphosphate (R05000, EC 2.5.1.39). Catalysed by 4-hydroxybenzoate polyprenyltransferase: EIA51_09715.
3. 4-Hydroxy-3-polyprenylbenzoate <=> 2-Polyprenylphenol. 2-Polyprenylphenol + CO2 <=> 4-Hydroxy-3-polyprenylbenzoate (R04985, EC 4.1.1.98). Catalysed by 4-hydroxy-3-polyprenylbenzoate decarboxylase: EIA51_08205; flavin prenyltransferase: EIA51_05775.
4. 2-Polyprenylphenol <=> 2-Polyprenyl-6-hydroxyphenol. 2-Polyprenylphenol + NADPH + H+ + Oxygen <=> 2-Polyprenyl-6-hydroxyphenol + NADP+ + H2O (R08768, EC 1.14.13.240). Catalysed by 2-polyprenylphenol 6-hydroxylase: EIA51_02855.
5. 2-Polyprenyl-6-hydroxyphenol <=> 2-Polyprenyl-6-methoxyphenol. 2-Polyprenyl-6-hydroxyphenol + S-Adenosyl-L-methionine <=> 2-Polyprenyl-6-methoxyphenol + S-Adenosyl-L-homocysteine (R08769, EC 2.1.1.222). Catalysed by 2-polyprenyl-6-hydroxyphenyl methylase / 3-demethylubiquinone-9 3-methyltransferase: ubiG (EIA51_07355).
6. 2-Polyprenyl-6-methoxyphenol <=> 2-Methoxy-6-all-trans-polyprenyl-1,4-benzoquinol. Reaction R12658. No gene is listed for this step.
7. 2-Methoxy-6-all-trans-polyprenyl-1,4-benzoquinol <=> 5-Methoxy-2-methyl-3-(all-trans-polyprenyl)benzene-1,4-diol. S-Adenosyl-L-methionine + 2-Methoxy-6-all-trans-polyprenyl-1,4-benzoquinol <=> S-Adenosyl-L-homocysteine + 5-Methoxy-2-methyl-3-(all-trans-polyprenyl)benzene-1,4-diol (R09737, EC 2.1.1.201). Catalysed by demethylmenaquinone methyltransferase / 2-methoxy-6-polyprenyl-1,4-benzoquinol methylase: ubiE.
8. 5-Methoxy-2-methyl-3-(all-trans-polyprenyl)benzene-1,4-diol <=> 3-Demethylubiquinol. 5-Methoxy-2-methyl-3-(all-trans-polyprenyl)benzene-1,4-diol + Reduced acceptor + Oxygen <=> 3-Demethylubiquinol + Acceptor + H2O (R12067, EC 1.14.99.60). Catalysed by 3-demethoxyubiquinol 3-hydroxylase: ubiF (EIA51_04900).
9. 3-Demethylubiquinol <=> Ubiquinol. S-Adenosyl-L-methionine + 3-Demethylubiquinol <=> S-Adenosyl-L-homocysteine + Ubiquinol (R12657, EC 2.1.1.64). Catalysed by 2-polyprenyl-6-hydroxyphenyl methylase / 3-demethylubiquinone-9 3-methyltransferase: ubiG.

Reaction sequence 46 (genes listed for only part of it)
1. D-Glyceraldehyde 3-phosphate + Pyruvate <=> 1-Deoxy-D-xylulose 5-phosphate. Pyruvate + D-Glyceraldehyde 3-phosphate <=> 1-Deoxy-D-xylulose 5-phosphate + CO2 (R05636, EC 2.2.1.7). Catalysed by 1-deoxy-D-xylulose-5-phosphate synthase: EIA51_05870.
2. 1-Deoxy-D-xylulose 5-phosphate <=> 2-C-Methyl-D-erythritol 4-phosphate. 2-C-Methyl-D-erythritol 4-phosphate + NADP+ <=> 1-Deoxy-D-xylulose 5-phosphate + NADPH + H+ (R05688, EC 1.1.1.267). Catalysed by 1-deoxy-D-xylulose-5-phosphate reductoisomerase: EIA51_08715.
3. 2-C-Methyl-D-erythritol 4-phosphate <=> 4-(Cytidine 5'-diphospho)-2-C-methyl-D-erythritol. 2-C-Methyl-D-erythritol 4-phosphate + CTP <=> 4-(Cytidine 5'-diphospho)-2-C-methyl-D-erythritol + Diphosphate (R05633, EC 2.7.7.60). Catalysed by 2-C-methyl-D-erythritol 4-phosphate cytidylyltransferase: EIA51_10125.
4. 4-(Cytidine 5'-diphospho)-2-C-methyl-D-erythritol <=> 2-Phospho-4-(cytidine 5'-diphospho)-2-C-methyl-D-erythritol. 4-(Cytidine 5'-diphospho)-2-C-methyl-D-erythritol + ATP <=> 2-Phospho-4-(cytidine 5'-diphospho)-2-C-methyl-D-erythritol + ADP (R05634, EC 2.7.1.148). Catalysed by 4-diphosphocytidyl-2-C-methyl-D-erythritol kinase: EIA51_08350.
5. 2-Phospho-4-(cytidine 5'-diphospho)-2-C-methyl-D-erythritol <=> 2-C-Methyl-D-erythritol 2,4-cyclodiphosphate. 2-Phospho-4-(cytidine 5'-diphospho)-2-C-methyl-D-erythritol <=> 2-C-Methyl-D-erythritol 2,4-cyclodiphosphate + CMP (R05637, EC 4.6.1.12). Catalysed by 2-C-methyl-D-erythritol 2,4-cyclodiphosphate synthase: EIA51_09170.
6. 2-C-Methyl-D-erythritol 2,4-cyclodiphosphate <=> 1-Hydroxy-2-methyl-2-butenyl 4-diphosphate. 2-C-Methyl-D-erythritol 2,4-cyclodiphosphate + 2 Reduced ferredoxin <=> 1-Hydroxy-2-methyl-2-butenyl 4-diphosphate + H2O + 2 Oxidized ferredoxin (R08689, EC 1.17.7.1). Catalysed by (E)-4-hydroxy-3-methylbut-2-enyl-diphosphate synthase: EIA51_01805. Alternatively: 1-Hydroxy-2-methyl-2-butenyl 4-diphosphate + H2O + Oxidized flavodoxin <=> 2-C-Methyl-D-erythritol 2,4-cyclodiphosphate + Reduced flavodoxin (R10859, EC 1.17.7.3). Catalysed by (E)-4-hydroxy-3-methylbut-2-enyl-diphosphate synthase: EIA51_01805.
7. 1-Hydroxy-2-methyl-2-butenyl 4-diphosphate <=> Isopentenyl diphosphate. 1-Hydroxy-2-methyl-2-butenyl 4-diphosphate + 2 Reduced ferredoxin + 2 H+ <=> Isopentenyl diphosphate + 2 Oxidized ferredoxin + H2O (R05884, EC 1.17.7.4). Catalysed by 4-hydroxy-3-methylbut-2-en-1-yl diphosphate reductase: EIA51_02000.
8. Isopentenyl diphosphate <=> Dimethylallyl diphosphate. Reaction R01123. No gene is listed for this step.

Reaction sequence 47 (genes listed for only part of it)
1. Phosphoenolpyruvate + D-Erythrose 4-phosphate <=> 2-Dehydro-3-deoxy-D-arabino-heptonate 7-phosphate. Phosphoenolpyruvate + D-Erythrose 4-phosphate + H2O <=> 2-Dehydro-3-deoxy-D-arabino-heptonate 7-phosphate + Orthophosphate (R01826, EC 2.5.1.54). Catalysed by 3-deoxy-7-phosphoheptulonate synthase: EIA51_05365, EIA51_05840.
2. 2-Dehydro-3-deoxy-D-arabino-heptonate 7-phosphate <=> 3-Dehydroquinate. 2-Dehydro-3-deoxy-D-arabino-heptonate 7-phosphate <=> 3-Dehydroquinate + Orthophosphate (R03083, EC 4.2.3.4). Catalysed by 3-dehydroquinate synthase: EIA51_02575.
3. 3-Dehydroquinate <=> 3-Dehydroshikimate. 3-Dehydroquinate <=> 3-Dehydroshikimate + H2O (R03084, EC 4.2.1.10). Catalysed by 3-dehydroquinate dehydratase II: aroQ (EIA51_11090).
4. 3-Dehydroshikimate <=> Shikimate. Shikimate + NADP+ <=> 3-Dehydroshikimate + NADPH + H+ (R02413, EC 1.1.1.25). Catalysed by shikimate dehydrogenase: EIA51_00535.
5. Shikimate <=> Shikimate 3-phosphate. ATP + Shikimate <=> ADP + Shikimate 3-phosphate (R02412, EC 2.7.1.71). Catalysed by shikimate kinase: aroK (EIA51_02570).
6. Shikimate 3-phosphate <=> 5-O-(1-Carboxyvinyl)-3-phosphoshikimate. Phosphoenolpyruvate + Shikimate 3-phosphate <=> Orthophosphate + 5-O-(1-Carboxyvinyl)-3-phosphoshikimate (R03460, EC 2.5.1.19). Catalysed by 3-phosphoshikimate 1-carboxyvinyltransferase: aroA (EIA51_03820).
7. 5-O-(1-Carboxyvinyl)-3-phosphoshikimate <=> Chorismate. Reaction R01714. No gene is listed for this step.

Reaction sequence 48
1. Chorismate <=> Anthranilate. Chorismate + Ammonia <=> Anthranilate + Pyruvate + H2O (R00985, EC 4.1.3.27). Catalysed by anthranilate synthase component I: trpE (EIA51_07460); anthranilate synthase component II: EIA51_07465. Alternatively: Chorismate + L-Glutamine <=> Anthranilate + Pyruvate + L-Glutamate (R00986, EC 4.1.3.27). Catalysed by anthranilate synthase component I: trpE; anthranilate synthase component II: EIA51_07465.
2. Anthranilate <=> N-(5-Phospho-D-ribosyl)anthranilate. N-(5-Phospho-D-ribosyl)anthranilate + Diphosphate <=> Anthranilate + 5-Phospho-alpha-D-ribose 1-diphosphate (R01073, EC 2.4.2.18). Catalysed by anthranilate phosphoribosyltransferase: trpD (EIA51_07475).
3. N-(5-Phospho-D-ribosyl)anthranilate <=> 1-(2-Carboxyphenylamino)-1-deoxy-D-ribulose 5-phosphate (R03509, EC 5.3.1.24). Catalysed by indole-3-glycerol phosphate synthase / phosphoribosylanthranilate isomerase: trpF (EIA51_07480).
4. 1-(2-Carboxyphenylamino)-1-deoxy-D-ribulose 5-phosphate <=> Indoleglycerol phosphate. 1-(2-Carboxyphenylamino)-1-deoxy-D-ribulose 5-phosphate <=> Indoleglycerol phosphate + CO2 + H2O (R03508, EC 4.1.1.48). Catalysed by indole-3-glycerol phosphate synthase / phosphoribosylanthranilate isomerase: trpF.
5. Indoleglycerol phosphate <=> L-Tryptophan. L-Serine + Indoleglycerol phosphate <=> L-Tryptophan + D-Glyceraldehyde 3-phosphate + H2O (R02722, EC 4.2.1.20). Catalysed by tryptophan synthase alpha chain: EIA51_07490.

Reaction sequence 49 (genes listed for only part of it)
1. Glycine <=> L-Serine. 5,10-Methylenetetrahydrofolate + Glycine + H2O <=> Tetrahydrofolate + L-Serine (R00945, EC 2.1.2.1). Catalysed by glycine hydroxymethyltransferase: EIA51_08335.
2. L-Serine <=> Hydroxypyruvate. Reaction R00588. No gene is listed for this step.
3. Hydroxypyruvate <=> D-Glycerate. D-Glycerate + NAD+ <=> Hydroxypyruvate + NADH + H+ (R01388, EC 1.1.1.29). Catalysed by glycerate dehydrogenase: EIA51_05345.
4. D-Glycerate <=> 2-Phospho-D-glycerate. D-Glycerate + ATP <=> 2-Phospho-D-glycerate + ADP (R08572, EC 2.7.1.165). Catalysed by glycerate 2-kinase: EIA51_07015.
5. 2-Phospho-D-glycerate <=> Phosphoenolpyruvate. Reaction R00658 (eno), as in step 9 of reaction sequence 8.
6. Phosphoenolpyruvate <=> Oxaloacetate. Orthophosphate + Oxaloacetate <=> H2O + Phosphoenolpyruvate + CO2 (R00345, EC 4.1.1.31). Catalysed by phosphoenolpyruvate carboxylase: EIA51_04910.
7. Oxaloacetate <=> (S)-Malate. Reaction R00342 (EIA51_06460), as in step 10 of reaction sequence 4.
8. (S)-Malate <=> L-Malyl-CoA. Reaction R01256. No gene is listed for this step.
9. L-Malyl-CoA <=> Glyoxylate. Reaction R00473. No gene is listed for this step.
10. Glyoxylate <=> Glycine. Reaction R00588. No gene is listed for this step.

Reaction sequence 50 (genes listed for only part of it)
1. Ammonia <=> L-Glutamine. ATP + L-Glutamate + Ammonia <=> ADP + Orthophosphate + L-Glutamine (R00253, EC 6.3.1.2). Catalysed by glutamine synthetase: EIA51_09905.
2. L-Glutamine <=> Carbamoyl phosphate. 2 ATP + L-Glutamine + HCO3- + H2O <=> 2 ADP + Orthophosphate + L-Glutamate + Carbamoyl phosphate (R00575, EC 6.3.5.5). Catalysed by carbamoyl-phosphate synthase large subunit: EIA51_10610; carbamoyl-phosphate synthase small subunit: EIA51_10600.
3. Carbamoyl phosphate <=> L-Citrulline. Reaction R01398 (EIA51_06410), as in step 1 of reaction sequence 36.
4. L-Citrulline <=> N-(L-Arginino)succinate. Reaction R01954 (EIA51_08410), as in step 2 of reaction sequence 36.
5. N-(L-Arginino)succinate <=> L-Arginine. Reaction R01086 (EIA51_02025), as in step 3 of reaction sequence 36.
6. L-Arginine <=> CO2 + Ammonia. Reaction R13308. No gene is listed for this step.

Reaction sequence 51 (genes listed for only part of it)
1. L-Glutamine <=> Carbamoyl phosphate. Reaction R00575 (EIA51_10610, EIA51_10600), as in step 2 of reaction sequence 50.
2. Carbamoyl phosphate <=> N-Carbamoyl-L-aspartate. Reaction R01397. No gene is listed for this step.
3. N-Carbamoyl-L-aspartate <=> (S)-Dihydroorotate. Reaction R01993. No gene is listed for this step.
4. (S)-Dihydroorotate <=> Orotate. (S)-Dihydroorotate + Quinone <=> Orotate + Hydroquinone (R01868, EC 1.3.5.2). Catalysed by dihydroorotate dehydrogenase: EIA51_05830.
5. Orotate + 5-Phospho-alpha-D-ribose 1-diphosphate <=> Orotidine 5'-phosphate. Orotidine 5'-phosphate + Diphosphate <=> Orotate + 5-Phospho-alpha-D-ribose 1-diphosphate (R01870, EC 2.4.2.10). Catalysed by orotate phosphoribosyltransferase: EIA51_10765.
6. Orotidine 5'-phosphate <=> UMP. Orotidine 5'-phosphate <=> UMP + CO2 (R00965, EC 4.1.1.23). Catalysed by orotidine-5'-phosphate decarboxylase: EIA51_08365.

Reaction sequence 52 (genes listed for only part of it)
1. Nitrate <=> Nitrite. Nitrite + Acceptor + H2O <=> Nitrate + Reduced acceptor (R00798, EC 1.7.99.-). Catalysed by nitrate reductase (cytochrome): napA (EIA51_10245); nitrate reductase (cytochrome), electron transfer subunit: EIA51_10260.
* Alternative to step 1: Nitrate <=> Nitrite. 2 Ferrocytochrome + Nitrate <=> 2 Ferricytochrome + Nitrite + H2O (R03071, EC 1.9.6.1). Catalysed by nitrate reductase (cytochrome): napA.
2. Nitrite <=> Nitric oxide. Nitric oxide + H2O + Ferricytochrome c <=> Nitrite + Ferrocytochrome c + H+ (R00783, EC 1.7.2.1). Catalysed by nitrite reductase (NO-forming): nirK (EIA51_05025). Alternatively: Nitric oxide + H2O + Oxidized azurin <=> Nitrite + Reduced azurin + H+ (R00785, EC 1.7.2.1). Catalysed by nitrite reductase (NO-forming): nirK.
3. Nitric oxide <=> Nitrous oxide. Reaction R00294. No gene is listed for this step.
4. Nitrous oxide <=> Nitrogen. Reaction R02804. No gene is listed for this step.

Reaction sequence 53
1. 3-Methyl-2-oxobutanoic acid + Acetyl-CoA <=> alpha-Isopropylmalate. alpha-Isopropylmalate + CoA <=> Acetyl-CoA + 3-Methyl-2-oxobutanoic acid + H2O (R01213, EC 2.3.3.13). Catalysed by 2-isopropylmalate synthase: EIA51_09320.
2. alpha-Isopropylmalate => (2R,3S)-3-Isopropylmalate. alpha-Isopropylmalate <=> 2-Isopropylmaleate + H2O (R03968, EC 4.2.1.33). Catalysed by 3-isopropylmalate/(R)-2-methylmalate dehydratase small subunit: leuD (EIA51_09305). Then: (2R,3S)-3-Isopropylmalate <=> 2-Isopropylmaleate + H2O (R04001, EC 4.2.1.33). Catalysed by 3-isopropylmalate/(R)-2-methylmalate dehydratase small subunit: leuD.

The pathway described above: Metabolic pathways - Avibacterium paragallinarum
KEGG pathway apag01100
